bin_086 (David-Lee86/min-com-choc): folate polyglutamylation
Organism: an organism or community that the file does not name
5 reactions and 4 genes.

- a tetrahydrofolate + ATP + formate → an N10-formyltetrahydrofolate + ADP + phosphate in the cytosol. Formate:tetrahydrofolate ligase (ADP-forming), encoded by bin_086_contig8_354657_357464_-.
- an N10-formyltetrahydrofolate + L-glutamate + ATP → an N10-formyltetrahydrofolate + ADP + phosphate in the cytosol. FORMYLTHFGLUSYNTH-RXN, encoded by (bin_086_contig5_673933_674109_-) or (bin_086_contig5_672623_673879_-).
- a 5,10-methylenetetrahydrofolate + L-glutamate + ATP → a 5,10-methylenetetrahydrofolate + ADP + phosphate in the cytosol. RXN0-2921, encoded by (bin_086_contig5_673933_674109_-) or (bin_086_contig5_672623_673879_-).
- L-serine + a tetrahydrofolate ⇌ glycine + a 5,10-methylenetetrahydrofolate + H2O in the cytosol. 5,10-Methylenetetrahydrofolate:glycine hydroxymethyltransferase, encoded by bin_086_contig5_2922_4418_+.
- a tetrahydrofolate + L-glutamate + ATP → a tetrahydrofolate + ADP + phosphate in the cytosol. FPGS, encoded by (bin_086_contig5_673933_674109_-) or (bin_086_contig5_672623_673879_-).